Organism: Saccharomyces cerevisiae S288C
Source: YMDB

Metabolites:
Coenzyme A; Glycerol 3-phosphate; Pyrophosphate; LPA(16:0/0:0); Cytidine triphosphate; Palmityl-CoA; Dihydroxyacetone phosphate; Cytidine monophosphate; NADPH; NADP; hexadec-2-enoyl-CoA; palmitoyl-CoA; hydron; water; phosphate; PA(16:0/16:1(9Z)); CL(14:1(11Z)/16:0/16:0/24:0); 1-MLCL(0:0/16:0/16:0/24:0); 2-MLCL(16:0/16:0/24:0/0:0); CDP-DG(14:1(11Z)/16:0); CDP-DG(16:0/24:0); PA(14:1(11Z)/16:0); PGP(14:1(11Z)/16:0); PG(14:1(11Z)/16:0); Glycerone phosphate

Pathway: Cardiolipin Biosynthesis CL(14:1(11Z)/16:0/16:0/24:0) (PW009975)